# Cardiolipin Biosynthesis CL(18:1(11Z)/18:1(9Z)/18:2(9Z,12Z)/22:5(4Z,7Z,10Z,13Z,16Z)) (SMP0028629, PW029506)

Organism: Homo sapiens
Category: Metabolic

## Description
Cardiolipin (CL) is an important component of the inner mitochondrial membrane where it constitutes about 20% of the total lipid composition. It is essential for the optimal function of numerous enzymes that are involved in mitochondrial energy metabolism. (Wikipedia) Cardiolipin biosynthesis occurs mainly in the mitochondria, but there also exists an alternative synthesis route for CDP-diacylglycerol that takes place in the endoplasmic reticulum. This second route may supplement this pathway. All membrane-localized enzymes are coloured dark green in the image. First, dihydroxyacetone phosphate (or glycerone phosphate) from glycolysis is used by the cytosolic enzyme glycerol-3-phosphate dehydrogenase [NAD(+)] to synthesize sn-glycerol 3-phosphate. Second, the mitochondrial outer membrane enzyme glycerol-3-phosphate acyltransferase esterifies an acyl-group to the sn-1 position of sn-glycerol 3-phosphate to form 1-acyl-sn-glycerol 3-phosphate (lysophosphatidic acid or LPA). Third, the enzyme 1-acyl-sn-glycerol-3-phosphate acyltransferase converts LPA into phosphatidic acid (PA or 1,2-diacyl-sn-glycerol 3-phosphate) by esterifying an acyl-group to the sn-2 position of the glycerol backbone. PA is then transferred to the inner mitochondrial membrane to continue cardiolipin synthesis. Fourth, magnesium-dependent phosphatidate cytidylyltransferase catalyzes the conversion of PA into CDP-diacylglycerol. Fifth, CDP-diacylglycerol--glycerol-3-phosphate 3-phosphatidyltransferase synthesizes phosphatidylglycerophosphate (PGP). Sixth, phosphatidylglycerophosphatase and protein-tyrosine phosphatase dephosphorylates PGP to form phosphatidylglycerol (PG). Last, cardiolipin synthase catalyzes the synthesis of cardiolipin by transferring a phosphatidyl group from a second CDP-diacylglycerol to PG. It requires a divalent metal cation cofactor.

## Reactions
1. NADH + Dihydroxyacetone phosphate + Hydrogen Ion => NAD + Glycerol 3-phosphate; catalyst: Glycerol-3-phosphate dehydrogenase [NAD(+)], cytoplasmic (GPD1)
2. Glycerol 3-phosphate + cis-Vaccenoyl-CoA => Coenzyme A + LPA(18:1(11Z)/0:0); catalyst: Glycerol-3-phosphate acyltransferase 1, mitochondrial (GPAM)
3. Oleoyl-CoA + LPA(18:1(11Z)/0:0) => Coenzyme A + PA(18:1(11Z)/18:1(9Z)); catalyst: 1-acyl-sn-glycerol-3-phosphate acyltransferase epsilon (AGPAT5)
4. Cytidine triphosphate + PA(18:1(11Z)/18:1(9Z)) => CDP-DG(18:1(11Z)/18:1(9Z)) + Pyrophosphate; catalyst: Phosphatidate cytidylyltransferase 2 (CDS2); EC 2.7.7.41
5. CDP-DG(18:1(11Z)/18:1(9Z)) + Glycerol 3-phosphate => Cytidine monophosphate + PGP(18:1(11Z)/18:1(9Z)); catalyst: CDP-diacylglycerol--glycerol-3-phosphate 3-phosphatidyltransferase, mitochondrial (PGS1); EC 2.7.8.5
6. PGP(18:1(11Z)/18:1(9Z)) + Water => PG(18:1(11Z)/18:1(9Z)) + Phosphate; catalyst: Phosphatidylglycerophosphatase and protein-tyrosine phosphatase 1 (PTPMT1)
7. CDP-DG(18:2(9Z,12Z)/22:5(4Z,7Z,10Z,13Z,16Z)) + PG(18:1(11Z)/18:1(9Z)) => Cytidine monophosphate + CL(18:1(11Z)/18:1(9Z)/18:2(9Z,12Z)/22:5(4Z,7Z,10Z,13Z,16Z)); catalyst: Cardiolipin synthase (CRLS1)

## Linked pathways
Glycolysis via Dihydroxyacetone phosphate

## Proteins
Phosphatidate cytidylyltransferase 2 (CDS2, O95674); Cardiolipin synthase (CRLS1, Q9UJA2); CDP-diacylglycerol--glycerol-3-phosphate 3-phosphatidyltransferase, mitochondrial (PGS1, Q32NB8); Glycerol-3-phosphate acyltransferase 1, mitochondrial (GPAM, Q9HCL2); Glycerol-3-phosphate dehydrogenase [NAD(+)], cytoplasmic (GPD1, P21695); Phosphatidylglycerophosphatase and protein-tyrosine phosphatase 1 (PTPMT1, Q8WUK0); 1-acyl-sn-glycerol-3-phosphate acyltransferase epsilon (AGPAT5, Q9NUQ2)

## Metabolites
CDP-DG(18:1(11Z)/18:1(9Z)); CDP-DG(18:2(9Z,12Z)/22:5(4Z,7Z,10Z,13Z,16Z)); CL(18:1(11Z)/18:1(9Z)/18:2(9Z,12Z)/22:5(4Z,7Z,10Z,13Z,16Z)); Coenzyme A; Cytidine monophosphate; Cytidine triphosphate; Dihydroxyacetone phosphate; Glycerol 3-phosphate; Hydrogen Ion; LPA(18:1(11Z)/0:0); NAD; NADH; Oleoyl-CoA; PA(18:1(11Z)/18:1(9Z)); PG(18:1(11Z)/18:1(9Z)); PGP(18:1(11Z)/18:1(9Z)); Phosphate; Pyrophosphate; Water; cis-Vaccenoyl-CoA

## References
PMID 16678169, PMID 21173190, PMID 22409430, PMID 18238778, PMID 16460752, PMID 24549054, PMID 7772607, PMID 14702039, PMID 17974005